Phenylalanine metabolism in an organism or community that the file does not name
Subsystem of Pseudomonas_A_stutzeri_MAG_01_testmultiplegenomes (TheMEMOLab/SalmonMicrobialGenomeAtlas_SMGA), a genome-scale metabolic model of an organism or community that the file does not name. It holds 13 reactions and 19 genes.

- D-Erythrose 4-phosphate + H2O + Phosphoenolpyruvate → 2-Dehydro-3-deoxy-D-arabino-heptonate 7-phosphate + phosphate in the cytosol. 3-deoxy-D-arabino-heptulosonate 7-phosphate synthetase (EC 2.5.1.54), encoded by Pseudomonas_A_stutzeri_MAG_01__testmultiplegenomes.RAST.CDS.919 and (Pseudomonas_A_stutzeri_MAG_01__testmultiplegenomes.RAST.CDS.4396 or Pseudomonas_A_stutzeri_MAG_01__testmultiplegenomes.RAST.CDS.2600).
- 2-Dehydro-3-deoxy-D-arabino-heptonate 7-phosphate → 3-Dehydroquinate + phosphate in the cytosol. 3-dehydroquinate synthase (EC 4.2.3.4), encoded by Pseudomonas_A_stutzeri_MAG_01__testmultiplegenomes.RAST.CDS.4126.
- 3-Dehydroquinate → 3-Dehydroshikimate + H2O in the cytosol. 3-dehydroquinate dehydratase, irreversible (EC 4.2.1.10), encoded by Pseudomonas_A_stutzeri_MAG_01__testmultiplegenomes.RAST.CDS.878.
- 3-Dehydroshikimate + H+ + NADPH ⇌ NADP+ + Shikimate in the cytosol. shikimate dehydrogenase (EC 1.1.1.25, 1.1.1.282), encoded by Pseudomonas_A_stutzeri_MAG_01__testmultiplegenomes.RAST.CDS.3360.
- ATP + Shikimate → ADP + H+ + Shikimate 5-phosphate in the cytosol. shikimate kinase (EC 2.7.1.71), encoded by Pseudomonas_A_stutzeri_MAG_01__testmultiplegenomes.RAST.CDS.4125.
- Phosphoenolpyruvate + Shikimate 5-phosphate ⇌ 5-O-(1-Carboxyvinyl)-3-phosphoshikimate + phosphate in the cytosol. 3-phosphoshikimate 1-carboxyvinyltransferase (EC 2.5.1.19), encoded by Pseudomonas_A_stutzeri_MAG_01__testmultiplegenomes.RAST.CDS.637 or Pseudomonas_A_stutzeri_MAG_01__testmultiplegenomes.RAST.CDS.637.
- 5-O-(1-Carboxyvinyl)-3-phosphoshikimate → chorismate + phosphate in the cytosol. chorismate synthase (EC 4.2.3.5), encoded by Pseudomonas_A_stutzeri_MAG_01__testmultiplegenomes.RAST.CDS.3965.
- chorismate → Prephenate in the cytosol. chorismate mutase (EC 5.4.99.5), encoded by Pseudomonas_A_stutzeri_MAG_01__testmultiplegenomes.RAST.CDS.639 or Pseudomonas_A_stutzeri_MAG_01__testmultiplegenomes.RAST.CDS.639.
- H+ + Prephenate → CO2 + H2O + keto-phenylpyruvate in the cytosol. prephenate dehydratase (EC 4.2.1.51, 4.2.1.91), encoded by Pseudomonas_A_stutzeri_MAG_01__testmultiplegenomes.RAST.CDS.639 or Pseudomonas_A_stutzeri_MAG_01__testmultiplegenomes.RAST.CDS.639.
- 2-Oxoglutarate + L-phenylalanine ⇌ L-glutamate + keto-phenylpyruvate in the cytosol. Phenylalanine Transaminase (EC 2.6.1.1, 2.6.1.5, 2.6.1.57), encoded by Pseudomonas_A_stutzeri_MAG_01__testmultiplegenomes.RAST.CDS.1355 or Pseudomonas_A_stutzeri_MAG_01__testmultiplegenomes.RAST.CDS.1355 or (Pseudomonas_A_stutzeri_MAG_01__testmultiplegenomes.RAST.CDS.638 and Pseudomonas_A_stutzeri_MAG_01__testmultiplegenomes.RAST.CDS.114) or (Pseudomonas_A_stutzeri_MAG_01__testmultiplegenomes.RAST.CDS.1688 or Pseudomonas_A_stutzeri_MAG_01__testmultiplegenomes.RAST.CDS.3984).
- O2 + keto-phenylpyruvate → 2-Hydroxyphenylacetate + CO2 in the cytosol. Phenylpyruvate:Oxygen Oxidoreductase (Hydroxylating, Decarboxylating) (EC 1.13.11.27), encoded by Pseudomonas_A_stutzeri_MAG_01__testmultiplegenomes.RAST.CDS.2345 or Pseudomonas_A_stutzeri_MAG_01__testmultiplegenomes.RAST.CDS.782 or Pseudomonas_A_stutzeri_MAG_01__testmultiplegenomes.RAST.CDS.366.
- O2 + L-phenylalanine + 5,6,7,8-tetrahydrobiopterin → 6,7-dihydrobiopterin + H2O + L-tyrosine in the cytosol. L-Phenylalanine,tetrahydrobiopterin:oxygen oxidoreductase, encoded by Pseudomonas_A_stutzeri_MAG_01__testmultiplegenomes.RAST.CDS.1686.
- O2 + L-phenylalanine + 5,6,7,8-tetrahydrobiopterin → 4a-hydroxytetrahydrobiopterin + L-tyrosine in the cytosol. L-Phenylalanine, Tetrahydrobiopterin:Oxygen Oxidoreductase (4-Hydroxylating), encoded by Pseudomonas_A_stutzeri_MAG_01__testmultiplegenomes.RAST.CDS.1686.